Cardiolipin Biosynthesis CL(i-13:0/i-19:0/a-13:0/a-15:0) (SMP0059198, PW060137)

Organism: Homo sapiens
Category: Disease

Description:
Cardiolipin (CL) is an important component of the inner mitochondrial membrane where it constitutes about 20% of the total lipid composition. It is essential for the optimal function of numerous enzymes that are involved in mitochondrial energy metabolism. (Wikipedia) Cardiolipin biosynthesis occurs mainly in the mitochondria, but there also exists an alternative synthesis route for CDP-diacylglycerol that takes place in the endoplasmic reticulum. This second route may supplement this pathway. All membrane-localized enzymes are coloured dark green in the image. First, dihydroxyacetone phosphate (or glycerone phosphate) from glycolysis is used by the cytosolic enzyme glycerol-3-phosphate dehydrogenase [NAD(+)] to synthesize sn-glycerol 3-phosphate. Second, the mitochondrial outer membrane enzyme glycerol-3-phosphate acyltransferase esterifies an acyl-group to the sn-1 position of sn-glycerol 3-phosphate to form 1-acyl-sn-glycerol 3-phosphate (lysophosphatidic acid or LPA). Third, the enzyme 1-acyl-sn-glycerol-3-phosphate acyltransferase converts LPA into phosphatidic acid (PA or 1,2-diacyl-sn-glycerol 3-phosphate) by esterifying an acyl-group to the sn-2 position of the glycerol backbone. PA is then transferred to the inner mitochondrial membrane to continue cardiolipin synthesis. Fourth, magnesium-dependent phosphatidate cytidylyltransferase catalyzes the conversion of PA into CDP-diacylglycerol. Fifth, CDP-diacylglycerol--glycerol-3-phosphate 3-phosphatidyltransferase synthesizes phosphatidylglycerophosphate (PGP). Sixth, phosphatidylglycerophosphatase and protein-tyrosine phosphatase dephosphorylates PGP to form phosphatidylglycerol (PG). Last, cardiolipin synthase catalyzes the synthesis of cardiolipin by transferring a phosphatidyl group from a second CDP-diacylglycerol to PG. It requires a divalent metal cation cofactor. Newly synthesized cardiolipins undergo remodeling, a process carried out by the enzyme tafazzin. A mutated tafazzin gene disrupts this post-synthetic remodeling and causes Barth syndrome (BTHS), an X-linked human disease (PMID: 16973164). BTHS patients seem to lack acyl specificity and consequently, many potential cardiolipin species can exist (PMID: 16226238).

Reactions:
1. NADH + Dihydroxyacetone phosphate + Hydrogen Ion => NAD + Glycerol 3-phosphate; catalyst: Glycerol-3-phosphate dehydrogenase [NAD(+)], cytoplasmic (GPD1)
2. Isotridecanoyl-CoA + Glycerol 3-phosphate => Coenzyme A + LPA(i-13:0/0:0); catalyst: Glycerol-3-phosphate acyltransferase 1, mitochondrial (GPAM)
3. LPA(i-13:0/0:0) + Isononadecanoyl-CoA => Coenzyme A + PA(i-13:0/i-19:0); catalyst: 1-acyl-sn-glycerol-3-phosphate acyltransferase epsilon (AGPAT5)
4. Cytidine triphosphate + PA(i-13:0/i-19:0) => CDP-DG(i-13:0/i-19:0) + Pyrophosphate; catalyst: Phosphatidate cytidylyltransferase 2 (CDS2); EC 2.7.7.41
5. CDP-DG(i-13:0/i-19:0) + Glycerol 3-phosphate => PGP(i-13:0/i-19:0) + Cytidine monophosphate; catalyst: CDP-diacylglycerol--glycerol-3-phosphate 3-phosphatidyltransferase, mitochondrial (PGS1); EC 2.7.8.5
6. PGP(i-13:0/i-19:0) + Water => PG(i-13:0/i-19:0) + Phosphate; catalyst: Phosphatidylglycerophosphatase and protein-tyrosine phosphatase 1 (PTPMT1)
7. CDP-DG(a-13:0/a-15:0) + PG(i-13:0/i-19:0) => CL(i-13:0/i-19:0/a-13:0/a-15:0) + Cytidine monophosphate; catalyst: Cardiolipin synthase (CRLS1)

Linked pathways:
Glycolysis via Dihydroxyacetone phosphate

Proteins:
Phosphatidate cytidylyltransferase 2 (CDS2, O95674); Cardiolipin synthase (CRLS1, Q9UJA2); CDP-diacylglycerol--glycerol-3-phosphate 3-phosphatidyltransferase, mitochondrial (PGS1, Q32NB8); Glycerol-3-phosphate acyltransferase 1, mitochondrial (GPAM, Q9HCL2); Glycerol-3-phosphate dehydrogenase [NAD(+)], cytoplasmic (GPD1, P21695); Phosphatidylglycerophosphatase and protein-tyrosine phosphatase 1 (PTPMT1, Q8WUK0); 1-acyl-sn-glycerol-3-phosphate acyltransferase epsilon (AGPAT5, Q9NUQ2)

Metabolites:
CDP-DG(a-13:0/a-15:0); CDP-DG(i-13:0/i-19:0); CL(i-13:0/i-19:0/a-13:0/a-15:0); Coenzyme A; Cytidine monophosphate; Cytidine triphosphate; Dihydroxyacetone phosphate; Glycerol 3-phosphate; Hydrogen Ion; Isononadecanoyl-CoA; Isotridecanoyl-CoA; LPA(i-13:0/0:0); NAD; NADH; PA(i-13:0/i-19:0); PG(i-13:0/i-19:0); PGP(i-13:0/i-19:0); Phosphate; Pyrophosphate; Water

References:
PMID 16678169, PMID 21173190, PMID 22409430, PMID 18238778, PMID 16460752, PMID 24549054, PMID 7772607, PMID 14702039, PMID 17974005